Reactions with no subsystem in Pseudoalteromonas translucida TAC125 (part 1 of 3)
Subsystem of Pseudoalteromonas haloplanktis TAC125 SEED model (ModelSEED/ProjectNotebooks), a genome-scale metabolic model of Pseudoalteromonas translucida TAC125. It holds 615 reactions and 294 genes.

1. EX_cpd00073_b
   Urea <->  (extracellular)

2. EX_cpd00249_b
   Uridine <->  (extracellular)

3. EX_cpd03279_b
   Deoxyinosine <->  (extracellular)

4. EX_cpd00971_b
   Na+ <->  (extracellular)

5. EX_cpd11590_b
   met-L-ala-L <->  (extracellular)

6. EX_cpd00226_b
   HYXN <->  (extracellular)

7. EX_cpd00184_b
   Thymidine <->  (extracellular)

8. EX_cpd00654_b
   Deoxycytidine <->  (extracellular)

9. EX_cpd00098_b
   Choline <->  (extracellular)

10. EX_cpd00179_b
   Maltose <->  (extracellular)

11. EX_cpd00063_b
   Ca2+ <->  (extracellular)

12. EX_cpd00423_b
   Vitamin B12r <->  (extracellular)

13. EX_cpd00001_b
   H2O <->  (extracellular)

14. EX_cpd11586_b
   ala-L-glu-L <->  (extracellular)

15. EX_cpd11595_b
   chromate <->  (extracellular)

16. EX_cpd00412_b
   Deoxyuridine <->  (extracellular)

17. EX_cpd11589_b
   gly-asp-L <->  (extracellular)

18. EX_cpd15603_b
   Gly-Cys <->  (extracellular)

19. EX_cpd03847_b
   Myristic acid <->  (extracellular)

20. EX_cpd11588_b
   gly-pro-L <->  (extracellular)

21. EX_cpd00159_b
   L-Lactate <->  (extracellular)

22. EX_cpd00048_b
   Sulfate <->  (extracellular)

23. EX_cpd00367_b
   Cytidine <->  (extracellular)

24. EX_cpd00023_b
   L-Glutamate <->  (extracellular)

25. EX_cpd01262_b
   Amylotriose <->  (extracellular)

26. EX_cpd15605_b
   Gly-Phe <->  (extracellular)

27. EX_cpd00092_b
   Uracil <->  (extracellular)

28. EX_cpd03424_b
   Vitamin B12 <->  (extracellular)

29. EX_cpd00009_b
   Phosphate <->  (extracellular)

30. EX_cpd15606_b
   Gly-Tyr <->  (extracellular)

31. EX_cpd00100_b
   Glycerol <->  (extracellular)

32. EX_cpd00013_b
   NH3 <->  (extracellular)

33. EX_cpd10515_b
   Fe2+ <->  (extracellular)

34. EX_cpd00030_b
   Mn2+ <->  (extracellular)

35. EX_cpd11591_b
   Gly-Met <->  (extracellular)

36. EX_cpd00254_b
   Mg <->  (extracellular)

37. EX_cpd11582_b
   ala-L-Thr-L <->  (extracellular)

38. EX_cpd01080_b
   ocdca <->  (extracellular)

39. EX_cpd00067_b
   H+ <->  (extracellular)

40. EX_cpd00034_b
   Zn2+ <->  (extracellular)

41. EX_cpd15604_b
   Gly-Leu <->  (extracellular)

42. EX_cpd00149_b
   Co2+ <->  (extracellular)

43. EX_cpd11580_b
   Gly-Gln <->  (extracellular)

44. EX_cpd00438_b
   Deoxyadenosine <->  (extracellular)

45. EX_cpd00129_b
   L-Proline <->  (extracellular)

46. EX_cpd11583_b
   Ala-Leu <->  (extracellular)

47. EX_cpd00007_b
   O2 <->  (extracellular)

48. EX_cpd00058_b
   Cu2+ <->  (extracellular)

49. EX_cpd00033_b
   Glycine <->  (extracellular)

50. EX_cpd00214_b
   Palmitate <->  (extracellular)

51. EX_cpd01012_b
   Cd2+ <->  (extracellular)

52. EX_cpd00635_b
   Cbl <->  (extracellular)

53. EX_cpd00531_b
   Hg2+ <->  (extracellular)

54. EX_cpd00011_b
   CO2 <->  (extracellular)

55. EX_cpd11585_b
   L-alanylglycine <->  (extracellular)

56. EX_cpd00205_b
   K+ <->  (extracellular)

57. EX_cpd11416_b
   Biomass <->  (extracellular)

58. EX_cpd11584_b
   Ala-His <->  (extracellular)

59. EX_cpd00264_b
   Spermidine <->  (extracellular)

60. EX_cpd00540_b
   BET <->  (extracellular)

61. EX_cpd11593_b
   ala-L-asp-L <->  (extracellular)

62. EX_cpd00099_b
   Cl- <->  (extracellular)

63. EX_cpd00182_b
   Adenosine <->  (extracellular)

64. EX_cpd11592_b
   gly-glu-L <->  (extracellular)

65. EX_cpd00277_b
   Deoxyguanosine <->  (extracellular)

66. EX_cpd01329_b
   Maltohexaose <->  (extracellular)

67. EX_cpd11581_b
   gly-asn-L <->  (extracellular)

68. EX_cpd10516_b
   fe3 <->  (extracellular)

69. EX_cpd00246_b
   Inosine <->  (extracellular)

70. EX_cpd04097_b
   Pb <->  (extracellular)

71. EX_cpd01017_b
   Cys-Gly <->  (extracellular)

72. EX_cpd11587_b
   Ala-Gln <->  (extracellular)

73. succinate dehyrdogenase
   FADH2 + Ubiquinone-8 -> FAD + Ubiquinol-8  (cytosol)
   Genes: peg.1498 and peg.1499 and peg.1599 and peg.1600

74. (S)-Hydroxyhexanoyl-CoA hydro-lyase, EC 4.2.1.17
   (S)-Hydroxyhexanoyl-CoA <-> H2O + (2E)-Hexenoyl-CoA  (cytosol)
   Genes: peg.1731 or peg.22

75. acyl-CoA dehydrogenase (hexanoyl-CoA), EC 1.3.99.3
   NADH + H+ + (2E)-Hexenoyl-CoA -> NAD + Hexanoyl-CoA  (cytosol)
   Genes: peg.2146 or peg.3302 or peg.757 or peg.871

76. Ammonia transport via diffusion
   NH3 [extracellular] <-> NH3 [cytosol]
   Genes: peg.2227

77. Heme O synthase, EC 2.5.1.-
   H2O + Heme + Farnesyldiphosphate <-> PPi + hemeO  (cytosol)
   Genes: peg.1631 or peg.2521

78. Propanoate:CoA ligase (ADP-forming), EC 6.2.1.13
   ATP + CoA + Propionate <-> ADP + Phosphate + Propionyl-CoA  (cytosol)
   Genes: peg.2558 and peg.668

79. GLUt2
   L-Glutamate [extracellular] + H+ [extracellular] <-> L-Glutamate [cytosol] + H+ [cytosol]
   Genes: peg.2143

80. GLUt4i
   L-Glutamate [extracellular] + Na+ [extracellular] <-> L-Glutamate [cytosol] + Na+ [cytosol]
   Genes: peg.1268 or peg.2143

81. Protein synthesis (B. subtilis)
   0.4928 L-Glutamate + 0.7723 Glycine + 0.5051 L-Alanine + 0.6114 L-Lysine + 0.2801 L-Aspartate + 0.3653 L-Arginine + 0.4928 L-Glutamine + 0.4091 L-Serine + 0.2145 L-Methionine + 0.1028 L-Tryptophan + 0.3329 L-Phenylalanine + 0.2097 L-Tyrosine + 0.1073 L-Cysteine + 0.6555 L-Leucine + 0.1546 L-Histidine + 0.3041 L-Proline + 0.2801 L-Asparagine + 0.5807 L-Valine + 0.3526 L-Threonine + 0.5107 L-Isoleucine <-> Protein  (cytosol)
   Genes: (peg.10 and peg.1003 and peg.1102 and peg.1109 and peg.1197 and peg.1220 and peg.1249 and peg.1307 and peg.1356 and peg.1560 and peg.1563 and peg.16 and peg.17 and peg.1712 and peg.1839 and peg.1929 and peg.1930 and peg.2000 and peg.2068 and peg.2069 and peg.2137 and peg.2164 and peg.2194 and peg.2254 and peg.228 and peg.229 and peg.230 and peg.231 and peg.232 and peg.233 and peg.234 and peg.235 and peg.236 and peg.237 and peg.2370 and peg.238 and peg.2403 and peg.2404 and peg.2405 and peg.2407 and peg.2408 and peg.2409 and peg.2410 and peg.2411 and peg.2412 and peg.2413 and peg.2414 and peg.2415 and peg.2416 and peg.2503 and peg.2539 and peg.2553 and peg.2554 and peg.2557 and peg.2714 and peg.2715 and peg.2855 and peg.2896 and peg.2897 and peg.2910 and peg.2911 and peg.3174 and peg.33 and peg.3310 and peg.336 and peg.494 and peg.507 and peg.606 and peg.61 and peg.62 and peg.627 and peg.8 and peg.884 and peg.9) or (peg.10 and peg.1003 and peg.1102 and peg.1109 and peg.1197 and peg.1220 and peg.1249 and peg.1307 and peg.1356 and peg.1560 and peg.1563 and peg.16 and peg.17 and peg.1712 and peg.1839 and peg.1929 and peg.1930 and peg.2000 and peg.2068 and peg.2069 and peg.2137 and peg.2164 and peg.2194 and peg.2254 and peg.228 and peg.229 and peg.230 and peg.231 and peg.232 and peg.233 and peg.234 and peg.235 and peg.236 and peg.237 and peg.2370 and peg.238 and peg.2403 and peg.2404 and peg.2405 and peg.2407 and peg.2408 and peg.2409 and peg.2410 and peg.2411 and peg.2412 and peg.2413 and peg.2414 and peg.2415 and peg.2416 and peg.2539 and peg.2553 and peg.2554 and peg.2557 and peg.2714 and peg.2715 and peg.2855 and peg.2896 and peg.2897 and peg.2910 and peg.2911 and peg.3174 and peg.33 and peg.3310 and peg.336 and peg.494 and peg.507 and peg.519 and peg.606 and peg.61 and peg.62 and peg.627 and peg.8 and peg.884 and peg.9)

82. Biomass
   40 H2O + 40 ATP + 3.51296e-06 NAD + 3.13844e-06 NADP + 3.04395e-06 CoA + 1.32135e-05 PPi + 2.97009e-06 FAD + 9.45358e-06 Pyridoxal phosphate + 5.82852e-06 S-Adenosyl-L-methionine + 6.72133e-06 AMP + 3.78759e-06 Heme + 4.22833e-05 Mn2+ + 5.27343e-06 GDP + 3.57782e-05 Zn2+ + 4.47227e-06 GTP + 7.59994e-06 GSH + 7.2223e-06 CMP + 2.42248e-05 Sulfate + 4.84496e-06 CTP + 3.6914e-05 Cu2+ + 5.81395e-05 Ca2+ + 5.24962e-06 Tetrahydrofolate + 5.79945e-06 CDP + 6.64452e-05 Cl- + 2.58398e-05 Putrescine + 6.42426e-06 GMP + 3.94166e-05 Co2+ + 1.47282e-06 Calomide + 4.93754e-06 10-Formyltetrahydrofolate + 5.96303e-05 K+ + 6.18506e-06 Riboflavin + 9.68992e-05 Mg + 1.57134e-05 Spermidine + 5.0888e-06 5-Methyltetrahydrofolate + 2.56121e-06 Siroheme + 6.76407e-05 Bactoprenyl diphosphate + 4.15282e-05 Fe2+ + 4.15282e-05 fe3 + 0.025 DNA + 0.05 mRNA + 0.5 Protein + 6.51423e-06 ACP + 1.49844e-05 core oligosaccharide lipid A + 3.2175e-05 Phosphatidylglycerol dioctadecanoyl + 3.20328e-06 Ubiquinone-8 + 3.15338e-05 Peptidoglycan polymer (n subunits) + 3.33778e-05 Diisoheptadecanoylphosphatidylglycerol + 3.33778e-05 Dianteisoheptadecanoylphosphatidylglycerol -> 40 ADP + 40 Phosphate + 40 H+ + 1.47282e-06 Dimethylbenzimidazole + 1.47282e-06 Cobinamide + Biomass + 6.51423e-06 apo-ACP + 3.15338e-05 Peptidoglycan polymer (n-1 subunits)  (cytosol)
   Genes: BOF

83. [Acyl-carrier-protein] 4'-pantetheine-phosphohydrolase, EC 3.1.4.14
   H2O + ACP <-> Phosphopantetheine + apo-ACP  (cytosol)
   Genes: GAP FILLING

84. Peptidoglycan subunit synthesis
   Undecaprenyl-diphospho-N-acetylmuramoyl--N-acetylglucosamine-L-ala-D-glu-meso-2-6-diaminopimeloyl-D-ala-D-ala + Peptidoglycan polymer (n-1 subunits) <-> Bactoprenyl diphosphate + Peptidoglycan polymer (n subunits)  (cytosol)
   Genes: peg.2249

85. L-Phenylalanine:2-oxoglutarate aminotransferase, EC 2.6.1.1
   2-Oxoglutarate + L-Phenylalanine <-> L-Glutamate + Phenylpyruvate  (cytosol)
   Genes: peg.3418

86. (5-Glutamyl)-peptide:amino-acid 5-glutamyltransferase, EC 2.3.2.2
   L-Glutamate + H+ + L-3-Cyanoalanine -> H2O + CO2 + gamma-Glutamyl-3-aminopropiononitrile  (cytosol)
   Genes: peg.2121

87. aminopeptidase
   H2O + gly-glu-L <-> L-Glutamate + Glycine  (cytosol)
   Genes: peg.1221 or peg.1381 or peg.1784 or peg.2537 or peg.2650 or peg.3214

88. glutathione hydralase (periplasmic), EC 2.3.2.2
   H2O + GSH <-> L-Glutamate + Cys-Gly  (cytosol)
   Genes: peg.2121

89. (5-Glutamyl)-peptide:amino-acid 5-glutamyltransferase, EC 2.3.2.2
   L-Glutamate + L-3-Cyanoalanine <-> H2O + gamma-Glutamyl-beta-cyanoalanine  (cytosol)
   Genes: peg.2121

90. aminopeptidase
   H2O + ala-L-glu-L <-> L-Glutamate + L-Alanine  (cytosol)
   Genes: peg.1221 or peg.1381 or peg.1784 or peg.2537 or peg.2650 or peg.3214

91. L-Glutamate 1-carboxy-lyase, EC 4.1.1.15
   L-Glutamate + H+ -> CO2 + GABA  (cytosol)
   Genes: peg.2306

92. 4-aminobutanal:NAD+ 1-oxidoreductase, EC 1.2.1.3
   H2O + NAD + 4-Aminobutanal <-> NADH + 2 H+ + GABA  (cytosol)
   Genes: peg.3047 or peg.3293

93. 4-Aminobutyraldehyde:NAD+ oxidoreductase, EC 1.2.1.3
   H2O + NADP + 4-Aminobutanal <-> NADPH + 2 H+ + GABA  (cytosol)
   Genes: peg.3047 or peg.3293

94. 4-Hydroxy-L-glutamate:2-oxoglutarate aminotransferase, EC 2.6.1.23
   2-Oxoglutarate + 4-Hydroxy-L-glutamate <-> L-Glutamate + 4-Hydroxy-2-oxoglutarate  (cytosol)
   Genes: peg.1009 or peg.118 or peg.1651

95. L-Tyrosine:2-oxoglutarate aminotransferase, EC 2.6.1.1
   2-Oxoglutarate + L-Tyrosine <-> L-Glutamate + p-hydroxyphenylpyruvate  (cytosol)
   Genes: peg.3418

96. 10-Formyltetrahydrofolate:L-glutamate ligase (ADP-forming), EC 6.3.2.12
   ATP + L-Glutamate + 10-Formyltetrahydrofolate -> ADP + Phosphate + H+ + 10-Formyl-THF-L-glutamate  (cytosol)
   Genes: peg.1257

97. aminopeptidase
   H2O + H+ + met-L-ala-L <-> L-Alanine + L-Methionine  (cytosol)
   Genes: peg.1221 or peg.1381 or peg.1784 or peg.2537 or peg.2650 or peg.3214

98. aminopeptidase, EC 3.4.11.2
   H2O + ala-L-Thr-L <-> L-Alanine + L-Threonine  (cytosol)
   Genes: peg.1221 or peg.1381 or peg.1784 or peg.2537 or peg.2650 or peg.3214

99. aminopeptidase, EC 3.4.11.2
   H2O + Ala-Leu <-> L-Alanine + L-Leucine  (cytosol)
   Genes: peg.1221 or peg.1381 or peg.1784 or peg.2537 or peg.2650 or peg.3214

100. aminopeptidase, EC 3.4.11.2
   H2O + Ala-His <-> L-Alanine + L-Histidine  (cytosol)
   Genes: peg.1221 or peg.1381 or peg.1784 or peg.2537 or peg.2650 or peg.3214

101. aminopeptidase, EC 3.4.11.2
   H2O + Ala-Gln <-> L-Alanine + L-Glutamine  (cytosol)
   Genes: peg.1221 or peg.1381 or peg.1784 or peg.2537 or peg.2650 or peg.3214

102. aminopeptidase, EC 3.4.13.18
   H2O + L-alanylglycine <-> Glycine + L-Alanine  (cytosol)
   Genes: peg.1221 or peg.1381 or peg.1784 or peg.2537 or peg.2650 or peg.3214

103. Gly-Try aminopeptidase, EC 3.4.11.2
   H2O + Gly-Tyr <-> Glycine + L-Tyrosine  (cytosol)
   Genes: peg.1221 or peg.1381 or peg.1784 or peg.2537 or peg.2650 or peg.3214

104. Gly-Phe aminopeptidase, EC 3.4.11.2
   H2O + Gly-Phe <-> Glycine + L-Phenylalanine  (cytosol)
   Genes: peg.1221 or peg.1381 or peg.1784 or peg.2537 or peg.2650 or peg.3214

105. aminopeptidase, EC 3.4.11.2
   H2O + gly-asp-L <-> Glycine + L-Aspartate  (cytosol)
   Genes: peg.1221 or peg.1381 or peg.1784 or peg.2537 or peg.2650 or peg.3214

106. aldehyde dehydrogenase (aminoacetaldehyde, NAD)
   H2O + NAD + Aminoacetaldehyde <-> NADH + Glycine + 2 H+  (cytosol)
   Genes: peg.3047 or peg.3293

107. glycine reversible transport via sodium symport
   Glycine [extracellular] + Na+ [extracellular] <-> Glycine [cytosol] + Na+ [cytosol]
   Genes: peg.2072 or peg.3470

108. glycine transport in/out via proton symport, EC 2.A.3.1.-
   Glycine [extracellular] + H+ [extracellular] <-> Glycine [cytosol] + H+ [cytosol]
   Genes: peg.1225

109. Gly-Leu aminopeptidase, EC 3.4.11.2
   H2O + Gly-Leu <-> Glycine + L-Leucine  (cytosol)
   Genes: peg.1221 or peg.1381 or peg.1784 or peg.2537 or peg.2650 or peg.3214

110. aminopeptidase, EC 3.4.11.2
   H2O + Gly-Met <-> Glycine + L-Methionine  (cytosol)
   Genes: peg.1221 or peg.1381 or peg.1784 or peg.2537 or peg.2650 or peg.3214

111. Gly-Cys aminopeptidase, EC 3.4.11.2
   H2O + Gly-Cys <-> Glycine + L-Cysteine  (cytosol)
   Genes: peg.1221 or peg.1381 or peg.1784 or peg.2537 or peg.2650 or peg.3214

112. membrane alanyl aminopeptidase, EC 3.4.11.2
   H2O + Cys-Gly <-> Glycine + L-Cysteine  (cytosol)
   Genes: peg.1221 or peg.1381 or peg.1784 or peg.2537 or peg.2650 or peg.3214

113. aminopeptidase, EC 3.4.13.18
   H2O + Gly-Gln <-> Glycine + L-Glutamine  (cytosol)
   Genes: peg.1221 or peg.1381 or peg.1784 or peg.2537 or peg.2650 or peg.3214

114. aminopeptidase, EC 3.4.11.2
   H2O + gly-asn-L <-> Glycine + L-Asparagine  (cytosol)
   Genes: peg.1221 or peg.1381 or peg.1784 or peg.2537 or peg.2650 or peg.3214

115. Carbon-dioxide:L-glutamine amido-ligase (ADP-forming,, EC 6.3.5.5
   H2O + 2 ATP + L-Glutamine + H2CO3 -> 2 ADP + Phosphate + L-Glutamate + H+ + Carbamoylphosphate  (cytosol)
   Genes: peg.1744 and peg.1745

116. Carbamoyl-phosphate:L-aspartate carbamoyltransferase, EC 2.1.3.2
   L-Aspartate + Carbamoylphosphate -> Phosphate + 2 H+ + N-Carbamoyl-L-aspartate  (cytosol)
   Genes: peg.2224

117. (S)-Dihydroorotate amidohydrolase, EC 3.5.2.3
   H2O + S-Dihydroorotate <-> H+ + N-Carbamoyl-L-aspartate  (cytosol)
   Genes: peg.952

118. thiazole phosphate synthesis
   ATP + L-Tyrosine + L-Cysteine + 1-deoxy-D-xylulose5-phosphate -> H2O + CO2 + PPi + AMP + L-Alanine + 4-Methyl-5--2-phosphoethyl-thiazole + 4-Hydroxy-benzylalcohol  (cytosol)
   Genes: (peg.108 and peg.2293 and peg.465) or (peg.1602 and peg.2293 and peg.465) or (peg.2293 and peg.270 and peg.465) or (peg.2293 and peg.2926 and peg.465)

119. aminopeptidase, EC 3.4.11.2
   H2O + ala-L-asp-L <-> L-Alanine + L-Aspartate  (cytosol)
   Genes: peg.1221 or peg.1381 or peg.1784 or peg.2537 or peg.2650 or peg.3214

120. UDP-N-acetylmuramate:L-alanine ligase (ADP-forming), EC 6.3.2.8
   ATP + L-Alanine + UDP-MurNAc -> ADP + Phosphate + H+ + UDP-N-acetylmuramoyl-L-alanine  (cytosol)
   Genes: peg.2661

121. UDP-N-acetylmuramoyl-L-alanine:D-glutamate ligase(ADP-forming), EC 6.3.2.9
   ATP + D-Glutamate + UDP-N-acetylmuramoyl-L-alanine -> ADP + Phosphate + H+ + UDP-N-acetylmuramoyl-L-alanyl-D-glutamate  (cytosol)
   Genes: peg.2664

122. L-Alanine racemase, EC 5.1.1.1
   L-Alanine <-> D-Alanine  (cytosol)
   Genes: GAP FILLING

123. D-AlanineD-Alanine ligase (ADP-forming), EC 6.3.2.4
   ATP + 2 D-Alanine -> ADP + Phosphate + H+ + Ala-Ala  (cytosol)
   Genes: peg.2660

124. UDP-N-acetylmuramoyl-L-alanyl-D-glutamyl-meso-2,6-, EC 6.3.2.10
   ATP + Ala-Ala + UDP-N-acetylmuramoyl-L-alanyl-D-gamma-glutamyl-meso-2-6-diaminopimelate -> ADP + Phosphate + H+ + UDP-N-acetylmuramoyl-L-alanyl-D-glutamyl-6-carboxy-L-lysyl-D-alanyl- D-alanine  (cytosol)
   Genes: peg.2691

125. UDPMurAc(oyl-L-Ala-D-gamma-Glu-L-Lys-D-Ala-D-Ala):undecaprenyl-, EC 2.7.8.13
   Undecaprenylphosphate + UDP-N-acetylmuramoyl-L-alanyl-D-glutamyl-6-carboxy-L-lysyl-D-alanyl- D-alanine <-> UMP + Undecaprenyl-diphospho-N-acetylmuramoyl-L-alanyl-D-glutamyl-meso-2-6-diaminopimeloyl-D-alanyl-D-alanine  (cytosol)
   Genes: peg.2665

126. UDPMurAc(oyl-L-Ala-D-gamma-Glu-L-Lys-D-Ala-D-Ala):undecaprenyl-, EC 2.7.8.13
   Undecaprenylphosphate + UDPMurAc(oyl-L-Ala-D-gamma-Glu-L-Lys-D-Ala-D-Ala) <-> UMP + MurAc(oyl-L-Ala-D-gamma-Glu-L-Lys-D-Ala-D-Ala)-diphospho- undecaprenol  (cytosol)
   Genes: peg.2665

127. UDP-N-acetylglucosamine-N-acetylmuramyl-(pentapeptide)pyrophosphoryl-undecaprenol N-acetylglucosamine transferase, EC 2.4.1.227
   UDP-N-acetylglucosamine + MurAc(oyl-L-Ala-D-gamma-Glu-L-Lys-D-Ala-D-Ala)-diphospho- undecaprenol <-> UDP + Undecaprenyl-diphospho-N-acetylmuramoyl-(N-acetylglucosamine)-L-alanyl-gamma-D-glutamyl-L-lysyl-D-alanyl-D-alanine  (cytosol)
   Genes: peg.2662

128. Undecaprenyl-diphospho-N-acetylmuramoyl-(N-acetylglucosamine)-, EC 6.3.1.2
   ATP + NH3 + Undecaprenyl-diphospho-N-acetylmuramoyl-(N-acetylglucosamine)-L-alanyl-gamma-D-glutamyl-L-lysyl-D-alanyl-D-alanine -> ADP + Phosphate + H+ + Undecaprenyl-diphospho-N-acetylmuramoyl-(N-acetylglucosamine)-L-alanyl-D-isoglutaminyl-L-lysyl-D-alanyl-D-alanine  (cytosol)
   Genes: peg.251

129. UDP-N-acetylglucosamine-N-acetylmuramyl-(pentapeptide)pyrophosphoryl-undecaprenol N-acetylglucosamine transferase, EC 2.4.1.227
   UDP-N-acetylglucosamine + Undecaprenyl-diphospho-N-acetylmuramoyl-L-alanyl-D-glutamyl-meso-2-6-diaminopimeloyl-D-alanyl-D-alanine <-> UDP + Undecaprenyl-diphospho-N-acetylmuramoyl--N-acetylglucosamine-L-ala-D-glu-meso-2-6-diaminopimeloyl-D-ala-D-ala  (cytosol)
   Genes: peg.2662

130. Undecaprenyl-diphospho-N-acetylmuramoyl-(N-acetylglucosamine)-, EC 6.3.1.2
   ATP + NH3 + Undecaprenyl-diphospho-N-acetylmuramoyl--N-acetylglucosamine-L-ala-D-glu-meso-2-6-diaminopimeloyl-D-ala-D-ala -> ADP + Phosphate + H+ + Undecaprenyl-diphospho-N-acetylmuramoyl-(N-acetylglucosamine)-L-alanyl-D-glutaminyl-meso-2,6-diaminopimeloyl-D-alanyl-D-alanine  (cytosol)
   Genes: peg.251

131. L-Aspartic acid:oxygen oxidoreductase (deaminating), EC 1.4.3.2
   H2O + O2 + L-Aspartate -> NH3 + H2O2 + Oxaloacetate  (cytosol)
   Genes: peg.790

132. L-Aspartate 1-carboxy-lyase, EC 4.1.1.11
   L-Aspartate + H+ -> CO2 + beta-Alanine  (cytosol)
   Genes: GAP FILLING

133. (R)-4'-Phosphopantothenate:L-cysteine ligase, EC 6.3.2.5
   ATP + L-Cysteine + 4-phosphopantothenate -> PPi + AMP + (R)-4'-Phosphopantothenoyl-L-cysteine  (cytosol)
   Genes: GAP FILLING

134. N-[(R)-4'-Phosphopantothenoyl]-L-cysteine carboxy-lyase, EC 4.1.1.36
   H+ + (R)-4'-Phosphopantothenoyl-L-cysteine -> CO2 + Phosphopantetheine  (cytosol)
   Genes: GAP FILLING

135. L-methionine:oxidized-thioredoxin S-oxidoreductase, EC 1.8.4.13
   H2O + L-Methionine + trdox <-> L-Methionine S-oxide + trdrd  (cytosol)
   Genes: peg.1032 or peg.1827 or peg.2287

136. Ribonucleotide reductase: GDP, EC 1.17.4.1
   GDP + trdrd -> H2O + dGDP + trdox  (cytosol)
   Genes: peg.2112

137. ATP:nucleoside-diphosphate phosphatransferase, EC 2.7.4.6
   ATP + dGDP <-> ADP + dGTP  (cytosol)
   Genes: peg.2975

138. DNA synthesis
   0.884 dATP + 0.6692 dGTP + 0.6684 dCTP + 0.8807 TTP <-> 3.1023 PPi + DNA  (cytosol)
   Genes: (peg.1199 and peg.12 and peg.13 and peg.1457 and peg.1459 and peg.1469 and peg.15 and peg.1613 and peg.207 and peg.2116 and peg.2256 and peg.2818 and peg.2820 and peg.334 and peg.882) or (peg.1199 and peg.12 and peg.13 and peg.1457 and peg.1459 and peg.1469 and peg.15 and peg.207 and peg.2116 and peg.2256 and peg.2818 and peg.2820 and peg.334 and peg.882 and peg.970) or (peg.1199 and peg.13 and peg.1457 and peg.1459 and peg.1469 and peg.15 and peg.1613 and peg.207 and peg.2070 and peg.2116 and peg.2256 and peg.2818 and peg.2820 and peg.334 and peg.882) or (peg.1199 and peg.13 and peg.1457 and peg.1459 and peg.1469 and peg.15 and peg.207 and peg.2070 and peg.2116 and peg.2256 and peg.2818 and peg.2820 and peg.334 and peg.882 and peg.970)

139. Ribonucleotide reductase: ADP, EC 1.17.4.1
   ADP + trdrd -> H2O + dADP + trdox  (cytosol)
   Genes: peg.2112

140. guanylate kinase (GMP:dATP), EC 2.7.4.8
   dATP + GMP <-> GDP + dADP  (cytosol)
   Genes: peg.2356

141. ATP:nucleoside-diphosphate phosphatransferase, EC 2.7.4.6
   ATP + dADP <-> ADP + dATP  (cytosol)
   Genes: peg.2975

142. 2'-Deoxycytidine diphosphate:oxidized-thioredoxin 2'-oxidoreductase, EC 1.17.4.1
   CDP + trdrd -> H2O + dCDP + trdox  (cytosol)
   Genes: peg.2112

143. APSPTi, EC 1.8.4.10
   APS + trdrd -> AMP + Sulfite + trdox  (cytosol)
   Genes: peg.241

144. 2'-Deoxyuridine 5'-diphosphate:oxidized-thioredoxin, EC 1.17.4.1
   UDP + trdrd -> H2O + dUDP + trdox  (cytosol)
   Genes: peg.2112

145. hydrogen peroxide reductase (thioredoxin), EC 1.11.1.-
   H2O2 + trdrd -> 2 H2O + trdox  (cytosol)
   Genes: peg.203 or peg.2995

146. Octadecanoate transport via proton symport
   H+ [extracellular] + ocdca [extracellular] <-> H+ [cytosol] + ocdca [cytosol]
   Genes: peg.2540

147. Phospholipase A2 (phosphatidate, n-C18:0) (periplasm), EC 3.1.1.4
   H2O + 1,2-dioctadecanoyl-sn-glycerol 3-phosphate <-> H+ + ocdca + 1-octadecanoyl-sn-glycerol 3-phosphate  (cytosol)
   Genes: peg.259

148. Phospholipase A2 (phosphatidylglycerol, n-C18:0) (periplasm), EC 3.1.1.4
   H2O + Phosphatidylglycerol dioctadecanoyl <-> H+ + ocdca + 1-Acyl-sn-glycero-3-phosphoglycerol octadecanoyl  (cytosol)
   Genes: peg.259

149. Lysophospholipase L1 (2-acylglycerophosphoglycerol, n-C18:0) (periplasm), EC 3.1.1.5
   H2O + 1-Acyl-sn-glycero-3-phosphoglycerol octadecanoyl <-> H+ + ocdca + Glycerophosphoglycerol  (cytosol)
   Genes: peg.357

150. Lysophospholipase L2 (2-acylglycerophosphoethanolamine, n-C18:0), EC 3.1.1.5
   H2O + 2-Acyl-sn-glycero-3-phosphoethanolamine (n-C18:0) <-> H+ + Glycerophosphoethanolamine + ocdca  (cytosol)
   Genes: peg.357

151. Lysophospholipase L2 (2-acylglycerophosphoethanolamine, n-C18:0), EC 3.1.1.5
   H2O + 2-Acyl-sn-glycero-3-phosphoethanolamine (n-C18:0) <-> H+ + Glycerophosphoethanolamine + ocdca_C18H35O2  (cytosol)
   Genes: peg.357

152. Lysophospholipase L2 (2-acylglycerophosphoethanolamine, n-C16:1), EC 3.1.1.5
   H2O + 2-Acyl-sn-glycero-3-phosphoethanolamine hexadec-9-enoyl <-> H+ + Glycerophosphoethanolamine + hexadecenoate  (cytosol)
   Genes: peg.357

153. Lysophospholipase L1 (2-acylglycerophosphoethanolamine, n-C16:0) (periplasm), EC 3.1.1.5
   H2O + 1-Acyl-sn-glycero-3-phosphoethanolamine hexadecanoyl <-> H+ + Palmitate + Glycerophosphoethanolamine  (cytosol)
   Genes: peg.357

154. Lysophospholipase L2 (2-acylglycerophosphoethanolamine, n-C16:0), EC 3.1.1.5
   H2O + 2-Acyl-sn-glycero-3-phosphoethanolamine (n-C16:0) <-> H+ + Palmitate + Glycerophosphoethanolamine  (cytosol)
   Genes: peg.357

155. Hexadecanoate transport via proton symport
   H+ [extracellular] + Palmitate [extracellular] <-> H+ [cytosol] + Palmitate [cytosol]
   Genes: peg.2540

156. Phospholipase A1 (phosphatidylethanolamine, n-C16:0) (periplasm), EC 3.1.1.32
   H2O + phosphatidylethanolamine dihexadecanoyl <-> H+ + Palmitate + 2-Acyl-sn-glycero-3-phosphoethanolamine (n-C16:0)  (cytosol)
   Genes: peg.259

157. Lysophospholipase L1 (2-acylglycerophosphotidate, n-C16:0) (periplasm), EC 3.1.1.5
   H2O + 1-hexadecanoyl-sn-glycerol 3-phosphate <-> H+ + Glycerol-3-phosphate + Palmitate  (cytosol)
   Genes: peg.357

158. glycerol-3-phosphate acyltransferase (C14:1), EC 2.3.1.15
   Glycerol-3-phosphate + Tetradecenoyl-ACP -> ACP + 1-tetradec-7-enoyl-sn-glycerol 3-phosphate  (cytosol)
   Genes: (peg.1791 and peg.2316) or peg.227

159. 2-methylpropionyl-CoA:[acyl-carrier-protein] transferase, EC 2.3.1.0
   Isobutyryl-CoA + ACP <-> CoA + isobutyryl-ACP  (cytosol)
   Genes: peg.1711

160. 2-methylpropionyl-ACP:malonyl-[acyl-carrier-protein] C-acyltransferase (decarboxylating), EC 2.3.1.0
   H+ + Malonyl-acyl-carrierprotein- + isobutyryl-ACP -> CO2 + ACP + 4-methyl-3-oxo-pentanoyl-ACP  (cytosol)
   Genes: peg.1708 and peg.3216

161. 2-methylbutanoyl-CoA:[acyl-carrier-protein] transferase, EC 2.3.1.0
   2-Methylbutyryl-CoA + ACP <-> CoA + 2-methylbutyryl-ACP  (cytosol)
   Genes: peg.1711

162. 4-methyl-3-oxo-hexanoyl-ACP:malonyl-[acyl-carrier-protein] C-acyltransferase (decarboxylating), EC 2.3.1.0
   H+ + Malonyl-acyl-carrierprotein- + 2-methylbutyryl-ACP -> CO2 + ACP + 4-methyl-3-oxo-hexanoyl-ACP  (cytosol)
   Genes: peg.1708 and peg.3216

163. 3-methylbutanoyl-CoA:[acyl-carrier-protein] transferase, EC 2.3.1.0
   Isovaleryl-CoA + ACP <-> CoA + isovaleryl-ACP  (cytosol)
   Genes: peg.1711

164. 3-methylbutanoyl-ACP:malonyl-[acyl-carrier-protein] C-acyltransferase (decarboxylating), EC 2.3.1.0
   H+ + Malonyl-acyl-carrierprotein- + isovaleryl-ACP -> CO2 + ACP + 5-methyl-3-oxo-hexanoyl-ACP  (cytosol)
   Genes: peg.1708 and peg.3216

165. 14-methyl-pentadecanoyl-ACP:[acyl-carrier-protein] transferase, EC 2.3.1.0
   CoA + 14-methyl-pentadecanoyl-ACP <-> fa6coa + ACP  (cytosol)
   Genes: peg.1711

166. isohexadecanoyl-1-acylglycerol-3-phosphate O-acyltransferase, EC 2.3.1.51
   fa6coa + 1-isohexadecanoyl-sn-glycerol 3-phosphate -> CoA + 1,2-diisohexadecanoyl-sn-glycerol 3-phosphate  (cytosol)
   Genes: peg.2817

167. isohexadecanoyl-phosphatidate cytidylyltransferase, EC 2.7.7.41
   CTP + 1,2-diisohexadecanoyl-sn-glycerol 3-phosphate <-> PPi + CDP-1,2-diisohexadecanoylglycerol  (cytosol)
   Genes: peg.1215

168. isohexadecanoyl-Diacylglycerol kinase, EC 2.7.1.107
   ATP + 1,2-Diisohexadecanoyl-sn-glycerol <-> ADP + 1,2-diisohexadecanoyl-sn-glycerol 3-phosphate  (cytosol)
   Genes: peg.2344

169. isohexadecanoyl-glycerol-3-phosphate O-acyltransferase, EC 2.3.1.15
   Glycerol-3-phosphate + fa6coa -> CoA + 1-isohexadecanoyl-sn-glycerol 3-phosphate  (cytosol)
   Genes: (peg.1791 and peg.2316) or peg.227

170. 12-methyl-tridecanoyl-ACP:[acyl-carrier-protein] transferase, EC 2.3.1.0
   CoA + 12-methyl-tridecanoyl-ACP <-> fa1coa + ACP  (cytosol)
   Genes: peg.1711

171. isotetradecanoyl-glycerol-3-phosphate O-acyltransferase, EC 2.3.1.15
   Glycerol-3-phosphate + fa1coa -> CoA + 1-isotetradecanoyl-sn-glycerol 3-phosphate  (cytosol)
   Genes: (peg.1791 and peg.2316) or peg.227

172. isotetradecanoyl-1-acylglycerol-3-phosphate O-acyltransferase, EC 2.3.1.51
   fa1coa + 1-isotetradecanoyl-sn-glycerol 3-phosphate -> CoA + 1,2-diisotetradecanoyl-sn-glycerol 3-phosphate  (cytosol)
   Genes: peg.2817

173. isotetradecanoyl-Diacylglycerol kinase, EC 2.7.1.107
   ATP + 1,2-Diisotetradecanoyl-sn-glycerol <-> ADP + 1,2-diisotetradecanoyl-sn-glycerol 3-phosphate  (cytosol)
   Genes: peg.2344

174. isotetradecanoyl-phosphatidate cytidylyltransferase, EC 2.7.7.41
   CTP + 1,2-diisotetradecanoyl-sn-glycerol 3-phosphate <-> PPi + CDP-1,2-diisotetradecanoylglycerol  (cytosol)
   Genes: peg.1215

175. tetradecanoyl-ACP:[acyl-carrier-protein] transferase, EC 2.3.1.1
   CoA + Myristoyl-ACP <-> Myristoyl-CoA + ACP  (cytosol)
   Genes: peg.1711

176. myristoyl-glycerol-3-phosphate O-acyltransferase, EC 2.3.1.15
   Glycerol-3-phosphate + Myristoyl-CoA -> CoA + 1-tetradecanoyl-sn-glycerol 3-phosphate  (cytosol)
   Genes: (peg.1791 and peg.2316) or peg.227

177. Lysophospholipase L1 (2-acylglycerophosphotidate, n-C14:0) (periplasm), EC 3.1.1.5
   H2O + 1-tetradecanoyl-sn-glycerol 3-phosphate <-> H+ + Glycerol-3-phosphate + Myristic acid  (cytosol)
   Genes: peg.357

178. glycerol-3-phosphate acyltransferase (C12:0), EC 2.3.1.15
   Glycerol-3-phosphate + Dodecanoyl-ACP -> ACP + 1-dodecanoyl-sn-glycerol 3-phosphate  (cytosol)
   Genes: (peg.1791 and peg.2316) or peg.227

179. hexadecanoyl-ACP:[acyl-carrier-protein] transferase, EC 2.3.1.2
   CoA + hexadecanoyl-acp <-> Palmitoyl-CoA + ACP  (cytosol)
   Genes: peg.1711

180. palmitoyl-glycerol-3-phosphate O-acyltransferase, EC 2.3.1.15
   Glycerol-3-phosphate + Palmitoyl-CoA -> CoA + 1-hexadecanoyl-sn-glycerol 3-phosphate  (cytosol)
   Genes: (peg.1791 and peg.2316) or peg.227

181. palmitoyl-1-acylglycerol-3-phosphate O-acyltransferase, EC 2.3.1.51
   Palmitoyl-CoA + 1-hexadecanoyl-sn-glycerol 3-phosphate -> CoA + 1,2-dihexadecanoyl-sn-glycerol 3-phosphate  (cytosol)
   Genes: peg.2817

182. diacylglycerol kinase (n-C16:0), EC 2.7.1.107
   ATP + 1,2-Diacyl-sn-glycerol dihexadecanoyl <-> ADP + 1,2-dihexadecanoyl-sn-glycerol 3-phosphate  (cytosol)
   Genes: peg.2344

183. CDP-diacylglycerol synthetase (n-C16:0), EC 2.7.7.41
   CTP + 1,2-dihexadecanoyl-sn-glycerol 3-phosphate <-> PPi + CDP-1,2-dihexadecanoylglycerol  (cytosol)
   Genes: peg.1215

184. Phospholipase A1 (phosphatidate, n-C16:0) (periplasm), EC 3.1.1.32
   H2O + 1,2-dihexadecanoyl-sn-glycerol 3-phosphate <-> H+ + Palmitate + 2-hexadecanoyl-sn-glycerol 3-phosphate  (cytosol)
   Genes: peg.259

185. Phospholipase A1 (phosphatidylglycerol, n-C16:0) (periplasm), EC 3.1.1.32
   H2O + Phosphatidylglycerol dihexadecanoyl <-> H+ + Palmitate + 2-Acyl-sn-glycero-3-phosphoglycerol hexadecanoyl  (cytosol)
   Genes: peg.259

186. Lysophospholipase L1 (2-acylglycerophosphoglycerol, n-C16:0) (periplasm), EC 3.1.1.5
   H2O + 1-Acyl-sn-glycero-3-phosphoglycerol hexadecanoyl <-> H+ + Palmitate + Glycerophosphoglycerol  (cytosol)
   Genes: peg.357

187. Lysophospholipase L2 (2-acylglycerophosphoglycerol, n-C16:0), EC 3.1.1.5
   H2O + 2-Acyl-sn-glycero-3-phosphoglycerol hexadecanoyl <-> H+ + Palmitate + Glycerophosphoglycerol  (cytosol)
   Genes: peg.357

188. Phospholipase A2 (phosphatidylglycerol, n-C16:0) (periplasm), EC 3.1.1.4
   H2O + Phosphatidylglycerol dihexadecanoyl <-> H+ + Palmitate + 1-Acyl-sn-glycero-3-phosphoglycerol hexadecanoyl  (cytosol)
   Genes: peg.259

189. Phospholipase A2 (phosphatidate, n-C16:0) (periplasm), EC 3.1.1.4
   H2O + 1,2-dihexadecanoyl-sn-glycerol 3-phosphate <-> H+ + Palmitate + 1-hexadecanoyl-sn-glycerol 3-phosphate  (cytosol)
   Genes: peg.259

190. Phospholipase A2 (phosphatidylethanolamine, n-C16:0) (periplasm), EC 3.1.1.4
   H2O + phosphatidylethanolamine dihexadecanoyl <-> H+ + Palmitate + 1-Acyl-sn-glycero-3-phosphoethanolamine hexadecanoyl  (cytosol)
   Genes: peg.259

191. Lysophospholipase L2 (2-acylglycerophosphotidate, n-C16:0), EC 3.1.1.5
   H2O + 2-hexadecanoyl-sn-glycerol 3-phosphate <-> H+ + Glycerol-3-phosphate + Palmitate  (cytosol)
   Genes: peg.357

192. Lysophospholipase L1 (2-acylglycerophosphotidate, n-C16:1) (periplasm), EC 3.1.1.5
   H2O + 1-hexadec-9-enoyl-sn-glycerol 3-phosphate <-> H+ + Glycerol-3-phosphate + hexadecenoate  (cytosol)
   Genes: peg.357

193. anteisopentadecanoyl-glycerol-3-phosphate O-acyltransferase, EC 2.3.1.15
   Glycerol-3-phosphate + fa4coa -> CoA + 1-anteisopentadecanoyl-sn-glycerol 3-phosphate  (cytosol)
   Genes: (peg.1791 and peg.2316) or peg.227

194. anteisopentadecanoyl-1-acylglycerol-3-phosphate O-acyltransferase, EC 2.3.1.51
   fa4coa + 1-anteisopentadecanoyl-sn-glycerol 3-phosphate -> CoA + 1,2-dianteisopentadecanoyl-sn-glycerol 3-phosphate  (cytosol)
   Genes: peg.2817

195. anteisopentadecanoyl-Diacylglycerol kinase, EC 2.7.1.107
   ATP + 1,2-Dianteisopentadecanoyl-sn-glycerol <-> ADP + 1,2-dianteisopentadecanoyl-sn-glycerol 3-phosphate  (cytosol)
   Genes: peg.2344

196. anteisopentadecanoyl-phosphatidate cytidylyltransferase, EC 2.7.7.41
   CTP + 1,2-dianteisopentadecanoyl-sn-glycerol 3-phosphate <-> PPi + CDP-1,2-dianteisopentadecanoylglycerol  (cytosol)
   Genes: peg.1215

197. Lysophospholipase L2 (2-acylglycerophosphotidate, n-C18:1), EC 3.1.1.5
   H2O + 2-octadec-11-enoyl-sn-glycerol 3-phosphate <-> H+ + Glycerol-3-phosphate + octadecenoate  (cytosol)
   Genes: peg.357

198. Lysophospholipase L2 (2-acylglycerophosphotidate, n-C14:1), EC 3.1.1.5
   H2O + 2-tetradec-7-enoyl-sn-glycerol 3-phosphate <-> H+ + Glycerol-3-phosphate + tetradecenoate  (cytosol)
   Genes: peg.357

199. glycerol-3-phosphate acyltransferase (C18:0), EC 2.3.1.15
   Glycerol-3-phosphate + Octadecanoyl-ACP -> ACP + 1-octadecanoyl-sn-glycerol 3-phosphate  (cytosol)
   Genes: (peg.1791 and peg.2316) or peg.227

200. 13-methyl-tetra-decanoyl-ACP:[acyl-carrier-protein] transferase, EC 2.3.1.0
   CoA + 13-methyl-tetra-decanoyl-ACP <-> fa3coa + ACP  (cytosol)
   Genes: peg.1711

201. isopentadecanoyl-1-acylglycerol-3-phosphate O-acyltransferase, EC 2.3.1.51
   fa3coa + 1-isopentadecanoyl-sn-glycerol 3-phosphate -> CoA + 1,2-diisopentadecanoyl-sn-glycerol 3-phosphate  (cytosol)
   Genes: peg.2817

202. isopentadecanoyl-Diacylglycerol kinase, EC 2.7.1.107
   ATP + 1,2-Diisopentadecanoyl-sn-glycerol <-> ADP + 1,2-diisopentadecanoyl-sn-glycerol 3-phosphate  (cytosol)
   Genes: peg.2344

203. isopentadecanoyl-phosphatidate cytidylyltransferase, EC 2.7.7.41
   CTP + 1,2-diisopentadecanoyl-sn-glycerol 3-phosphate <-> PPi + CDP-1,2-diisopentadecanoylglycerol  (cytosol)
   Genes: peg.1215

204. isopentadecanoyl-glycerol-3-phosphate O-acyltransferase, EC 2.3.1.15
   Glycerol-3-phosphate + fa3coa -> CoA + 1-isopentadecanoyl-sn-glycerol 3-phosphate  (cytosol)
   Genes: (peg.1791 and peg.2316) or peg.227

205. 14-methyl-hexa-decanoyl-ACP:[acyl-carrier-protein] transferase, EC 2.3.1.0
   CoA + 14-methyl-hexa-decanoyl-ACP <-> fa12coa + ACP  (cytosol)
   Genes: peg.1711

206. anteisoheptadecanoyl-1-acylglycerol-3-phosphate O-acyltransferase, EC 2.3.1.51
   fa12coa + 1-anteisoheptadecanoyl-sn-glycerol 3-phosphate -> CoA + 1,2-dianteisoheptadecanoyl-sn-glycerol 3-phosphate  (cytosol)
   Genes: peg.2817

207. anteisoheptadecanoyl-Diacylglycerol kinase, EC 2.7.1.107
   ATP + 1,2-Dianteisoheptadecanoyl-sn-glycerol <-> ADP + 1,2-dianteisoheptadecanoyl-sn-glycerol 3-phosphate  (cytosol)
   Genes: peg.2344

208. anteisoheptadecanoyl-phosphatidate cytidylyltransferase, EC 2.7.7.41
   CTP + 1,2-dianteisoheptadecanoyl-sn-glycerol 3-phosphate <-> PPi + CDP-1,2-dianteisoheptadecanoylglycerol  (cytosol)
   Genes: peg.1215

209. anteisoheptadecanoyl-CDPdiacylglycerol:sn-glycerol-3-phosphate 3-phosphatidyltransferase, EC 2.7.8.5
   Glycerol-3-phosphate + CDP-1,2-dianteisoheptadecanoylglycerol <-> CMP + Dianteisoheptadecanoylphosphatidylglycerophosphate  (cytosol)
   Genes: INITIAL GAP FILLING

210. anteisoheptadecanoyl-Phosphatidylglycerophosphate phosphohydrolase, EC 3.1.3.27
   H2O + Dianteisoheptadecanoylphosphatidylglycerophosphate -> Phosphate + H+ + Dianteisoheptadecanoylphosphatidylglycerol  (cytosol)
   Genes: peg.2435

211. anteisoheptadecanoyl-glycerol-3-phosphate O-acyltransferase, EC 2.3.1.15
   Glycerol-3-phosphate + fa12coa -> CoA + 1-anteisoheptadecanoyl-sn-glycerol 3-phosphate  (cytosol)
   Genes: (peg.1791 and peg.2316) or peg.227

212. 12-methyl-tetra-decanoyl-ACP:[acyl-carrier-protein] transferase, EC 2.3.1.0
   CoA + 12-methyl-tetra-decanoyl-ACP <-> fa4coa + ACP  (cytosol)
   Genes: peg.1711

213. 15-methyl-hexa-decanoyl-ACP:[acyl-carrier-protein] transferase, EC 2.3.1.0
   CoA + 15-methyl-hexa-decanoyl-ACP <-> fa11coa + ACP  (cytosol)
   Genes: peg.1711

214. isoheptadecanoyl-1-acylglycerol-3-phosphate O-acyltransferase, EC 2.3.1.51
   fa11coa + 1-isoheptadecanoyl-sn-glycerol 3-phosphate -> CoA + 1,2-diisoheptadecanoyl-sn-glycerol 3-phosphate  (cytosol)
   Genes: peg.2817

215. isoheptadecanoyl-phosphatidate cytidylyltransferase, EC 2.7.7.41
   CTP + 1,2-diisoheptadecanoyl-sn-glycerol 3-phosphate <-> PPi + CDP-1,2-diisoheptadecanoylglycerol  (cytosol)
   Genes: peg.1215

216. isoheptadecanoyl-CDPdiacylglycerol:sn-glycerol-3-phosphate 3-phosphatidyltransferase, EC 2.7.8.5
   Glycerol-3-phosphate + CDP-1,2-diisoheptadecanoylglycerol <-> CMP + Diisoheptadecanoylphosphatidylglycerophosphate  (cytosol)
   Genes: INITIAL GAP FILLING

217. isoheptadecanoyl-Phosphatidylglycerophosphate phosphohydrolase, EC 3.1.3.27
   H2O + Diisoheptadecanoylphosphatidylglycerophosphate -> Phosphate + H+ + Diisoheptadecanoylphosphatidylglycerol  (cytosol)
   Genes: peg.2435

218. isoheptadecanoyl-Diacylglycerol kinase, EC 2.7.1.107
   ATP + 1,2-Diisoheptadecanoyl-sn-glycerol <-> ADP + 1,2-diisoheptadecanoyl-sn-glycerol 3-phosphate  (cytosol)
   Genes: peg.2344

219. isoheptadecanoyl-glycerol-3-phosphate O-acyltransferase, EC 2.3.1.15
   Glycerol-3-phosphate + fa11coa -> CoA + 1-isoheptadecanoyl-sn-glycerol 3-phosphate  (cytosol)
   Genes: (peg.1791 and peg.2316) or peg.227

220. stearyl-ACP:[acyl-carrier-protein] transferase, EC 2.3.1.3
   CoA + Octodecanoyl-ACP <-> strcoa + ACP  (cytosol)
   Genes: peg.1711

221. stearoyl-1-acylglycerol-3-phosphate O-acyltransferase, EC 2.3.1.51
   strcoa + 1-octadecanoyl-sn-glycerol 3-phosphate -> CoA + 1,2-dioctadecanoyl-sn-glycerol 3-phosphate  (cytosol)
   Genes: peg.2817

222. Phospholipase A2 (phosphatidate, n-C18:0) (periplasm), EC 3.1.1.4
   H2O + 1,2-dioctadecanoyl-sn-glycerol 3-phosphate <-> H+ + ocdca_C18H35O2 + 1-octadecanoyl-sn-glycerol 3-phosphate  (cytosol)
   Genes: peg.259

223. Lysophospholipase L1 (2-acylglycerophosphotidate, n-C18:0) (periplasm), EC 3.1.1.5
   H2O + 1-octadecanoyl-sn-glycerol 3-phosphate <-> H+ + Glycerol-3-phosphate + ocdca_C18H35O2  (cytosol)
   Genes: peg.357

224. glycerol-3-phosphate acyltransferase (C14:0), EC 2.3.1.15
   Glycerol-3-phosphate + Myristoyl-ACP -> ACP + 1-tetradecanoyl-sn-glycerol 3-phosphate  (cytosol)
   Genes: (peg.1791 and peg.2316) or peg.227

225. 1-tetradecanoyl-sn-glycerol 3-phosphate O-acyltransferase (n-C14:0), EC 2.3.1.51
   Myristoyl-ACP + 1-tetradecanoyl-sn-glycerol 3-phosphate -> ACP + 1,2-ditetradecanoyl-sn-glycerol 3-phosphate  (cytosol)
   Genes: peg.2817

226. CDP-diacylglycerol synthetase (n-C14:0), EC 2.7.7.41
   CTP + 1,2-ditetradecanoyl-sn-glycerol 3-phosphate <-> PPi + CDP-1,2-ditetradecanoylglycerol  (cytosol)
   Genes: peg.1215